One subsystem of The Consensus Genome-Scale Metabolic Model of Yeast (hongzhonglu/digital_cell_course), a genome-scale metabolic model of Saccharomyces cerevisiae S288C: 6 reactions and 2 genes.

reaction | equation | compartment | EC | gene rule | PMID
4-hydroxy-L-threonine synthase | 4-(phosphonooxy)-L-threonine + H2O -> 4-hydroxy-L-threonine + phosphate | cytoplasm | 4.2.3.1 | THR4 [YCR053W] | 8082795
pyridoxamine 5'-phosphate oxidase | H2O + oxygen + pyridoxamine 5'-phosphate -> ammonium + hydrogen peroxide + pyridoxal 5'-phosphate | cytoplasm | 1.4.3.5 | PDX3 [YBR035C] | -
pyridoxine 5'-phosphate oxidase | oxygen + pyridoxine 5'-phosphate -> hydrogen peroxide + pyridoxal 5'-phosphate | cytoplasm | 1.4.3.5 | PDX3 [YBR035C] | -
pyridoxine oxidase | oxygen + pyridoxine -> hydrogen peroxide + pyridoxal | cytoplasm | 1.4.3.5 | PDX3 [YBR035C] | -
pyridoxal oxidase | ammonium + 2 H2O + 0.5 oxygen + pyridoxal -> 2 hydrogen peroxide + pyridoxamine | cytoplasm | 1.4.3.5 | PDX3 [YBR035C] | -
pyridoxamine phosphatase | H2O + pyridoxamine 5'-phosphate -> phosphate + pyridoxamine | cytoplasm | - | - | -

Genes: THR4, PDX3

Subsystem: Vitamin b6 metabolism